A KEGG organism pathway
Organism: Imperialibacter sp. tig00000051 (Prokaryotes > Bacteria > Bacteroidota > Imperialibacter)
Genes are placed on KEGG's reference pathway by orthology. The organism may not use every step.
Only part of this genome's gene assignments is listed here. (part 2 of 4)

## Reaction sequence 10
(2) Citrate <=> Isocitrate. Citrate <=> cis-Aconitate + H2O (R01325, EC 4.2.1.3). Catalysed by aconitate hydratase A / 2-methylisocitrate dehydratase: acnA (ACMVP2_28600). Then: Isocitrate <=> cis-Aconitate + H2O (R01900, EC 4.2.1.3). Catalysed by aconitate hydratase A / 2-methylisocitrate dehydratase: acnA. Alternatively: Citrate <=> Isocitrate (R01324, EC 4.2.1.3). Catalysed by aconitate hydratase A / 2-methylisocitrate dehydratase: acnA.
(3) Isocitrate <=> 2-Oxoglutarate. Isocitrate + NADP+ <=> Oxalosuccinate + NADPH + H+ (R01899, EC 1.1.1.42). Catalysed by isocitrate dehydrogenase: ACMVP2_08385. Then: Oxalosuccinate <=> 2-Oxoglutarate + CO2 (R00268, EC 1.1.1.42). Catalysed by isocitrate dehydrogenase: ACMVP2_08385. Alternatively: Isocitrate + NADP+ <=> 2-Oxoglutarate + CO2 + NADPH + H+ (R00267, EC 1.1.1.42). Catalysed by isocitrate dehydrogenase: ACMVP2_08385.

## Reaction sequence 11
(1) IMP <=> Xanthosine 5'-phosphate. IMP + NAD+ + H2O <=> Xanthosine 5'-phosphate + NADH + H+ (R01130, EC 1.1.1.205). Catalysed by IMP dehydrogenase: guaB (ACMVP2_12580).
(2) Xanthosine 5'-phosphate <=> GMP. ATP + Xanthosine 5'-phosphate + Ammonia <=> AMP + Diphosphate + GMP (R01230, EC 6.3.5.2). Catalysed by GMP synthase (glutamine-hydrolysing): guaA (ACMVP2_00925). Alternatively: ATP + Xanthosine 5'-phosphate + L-Glutamine + H2O <=> AMP + Diphosphate + GMP + L-Glutamate (R01231, EC 6.3.5.2). Catalysed by GMP synthase (glutamine-hydrolysing): guaA.
(3) GMP <=> GDP. ATP + GMP <=> ADP + GDP (R00332, EC 2.7.4.8). Catalysed by guanylate kinase: gmk (ACMVP2_05370).
(4) GDP <=> GTP. ATP + GDP <=> ADP + GTP (R00330, EC 2.7.4.6). Catalysed by nucleoside-diphosphate kinase: ndk (ACMVP2_08765).

## Reaction sequence 12 (genes listed for only part of it)
(1) 2-Oxoglutarate + Enzyme N6-(lipoyl)lysine => [Dihydrolipoyllysine-residue succinyltransferase] S-succinyldihydrolipoyllysine. Reaction R00621 then R03316 or R01700.
(2) [Dihydrolipoyllysine-residue succinyltransferase] S-succinyldihydrolipoyllysine => Succinyl-CoA + Enzyme N6-(dihydrolipoyl)lysine. Reaction R02570.
(3) Enzyme N6-(dihydrolipoyl)lysine <=> Enzyme N6-(lipoyl)lysine. Enzyme N6-(dihydrolipoyl)lysine + NAD+ <=> Enzyme N6-(lipoyl)lysine + NADH + H+ (R07618, EC 1.8.1.4). Catalysed by dihydrolipoyl dehydrogenase: ACMVP2_19335.
(4) Succinyl-CoA <=> Succinate. ATP + Succinate + CoA <=> ADP + Orthophosphate + Succinyl-CoA (R00405, EC 6.2.1.5). Catalysed by succinyl-CoA synthetase alpha subunit: sucD (ACMVP2_14030); succinyl-CoA synthetase beta subunit: sucC (ACMVP2_21730).
(5) Succinate <=> Fumarate. Quinone + Succinate <=> Hydroquinone + Fumarate (R02164, EC 1.3.5.1). Catalysed by succinate dehydrogenase flavoprotein subunit: ACMVP2_18885.
(6) Fumarate <=> (S)-Malate. (S)-Malate <=> Fumarate + H2O (R01082, EC 4.2.1.2). Catalysed by fumarate hydratase, class II: fumC (ACMVP2_09925).
(7) (S)-Malate <=> Oxaloacetate. (S)-Malate + NAD+ <=> Oxaloacetate + NADH + H+ (R00342, EC 1.1.1.37). Catalysed by malate dehydrogenase: mdh (ACMVP2_00400).

## Reaction sequence 13 (genes listed for only part of it)
(1) L-Histidine <=> Urocanate. L-Histidine <=> Urocanate + Ammonia (R01168, EC 4.3.1.3). Catalysed by histidine ammonia-lyase: hutH (ACMVP2_05440).
(2) Urocanate <=> 4-Imidazolone-5-propanoate. 4-Imidazolone-5-propanoate <=> Urocanate + H2O (R02914, EC 4.2.1.49). Catalysed by urocanate hydratase: hutU (ACMVP2_05435).
(3) 4-Imidazolone-5-propanoate <=> N-Formimino-L-glutamate. 4-Imidazolone-5-propanoate + H2O <=> N-Formimino-L-glutamate (R02288, EC 3.5.2.7). Catalysed by imidazolonepropionase: hutI (ACMVP2_05430).
(4) N-Formimino-L-glutamate <=> N-Formyl-L-glutamate. Reaction R02286.
(5) N-Formyl-L-glutamate <=> L-Glutamate. Reaction R00525.
  Alternative to steps 4-5: N-Formimino-L-glutamate <=> L-Glutamate. N-Formimino-L-glutamate + H2O <=> L-Glutamate + Formamide (R02285, EC 3.5.3.8). Catalysed by formiminoglutamase: hutG (ACMVP2_05425).

## Reaction sequence 14
(1) Glycine + Lipoylprotein <=> [Protein]-S8-aminomethyldihydrolipoyllysine + CO2 (R03425, EC 1.4.4.2). Catalysed by glycine cleavage system P protein (glycine dehydrogenase): gcvP (ACMVP2_10980).
(2) [Protein]-S8-aminomethyldihydrolipoyllysine + Tetrahydrofolate <=> Dihydrolipoylprotein + 5,10-Methylenetetrahydrofolate + Ammonia (R04125, EC 2.1.2.10). Catalysed by glycine cleavage system T protein (aminomethyltransferase): gcvT (ACMVP2_04780).
(3) Dihydrolipoylprotein <=> Lipoylprotein. Dihydrolipoylprotein + NAD+ <=> Lipoylprotein + NADH + H+ (R03815, EC 1.8.1.4). Catalysed by dihydrolipoyl dehydrogenase: ACMVP2_19335.
(4) From the substrate of step 2: Glycine + Tetrahydrofolate <=> Ammonia + 5,10-Methylenetetrahydrofolate. Glycine + Tetrahydrofolate + NAD+ <=> 5,10-Methylenetetrahydrofolate + Ammonia + CO2 + NADH + H+ (R01221, EC 1.4.1.27). Catalysed by glycine cleavage system P protein (glycine dehydrogenase): gcvP; dihydrolipoyl dehydrogenase: ACMVP2_19335; glycine cleavage system T protein (aminomethyltransferase): gcvT; glycine cleavage system H protein: gcvH (ACMVP2_07295).

## Reaction sequence 15
(1) Octanoyl-[acp] <=> [Lipoyl-carrier protein E2]-N6-octanoyl-L-lysine. Octanoyl-[acp] + Lipoyl-carrier protein E2 <=> [Lipoyl-carrier protein E2]-N6-octanoyl-L-lysine + Acyl-carrier protein (R12427, EC 2.3.1.181). Catalysed by lipoyl(octanoyl) transferase: lipB (ACMVP2_13115).
(2) [Lipoyl-carrier protein E2]-N6-octanoyl-L-lysine <=> Enzyme N6-(dihydrolipoyl)lysine. [Lipoyl-carrier protein E2]-N6-octanoyl-L-lysine + [Fe-S] cluster scaffold protein carrying a [4Fe-4S]2+ cluster + 2 S-Adenosyl-L-methionine + 2 Reduced [2Fe-2S] ferredoxin + 8 H+ <=> Enzyme N6-(dihydrolipoyl)lysine + [Fe-S] cluster scaffold protein + 2 Hydrogen sulfide + 4 Fe2+ + 2 L-Methionine + 2 5'-Deoxyadenosine + 2 Oxidized [2Fe-2S] ferredoxin (R12423, EC 2.8.1.8). Catalysed by lipoyl synthase: lipA (ACMVP2_13045).
(3) From the substrate of step 1: Octanoyl-[acp] <=> [Glycine cleavage system H]-N6-octanoyl-L-lysine. Octanoyl-[acp] + Glycine cleavage system H <=> [Glycine cleavage system H]-N6-octanoyl-L-lysine + Acyl-carrier protein (R12428, EC 2.3.1.181). Catalysed by lipoyl(octanoyl) transferase: lipB.
(4) [Glycine cleavage system H]-N6-octanoyl-L-lysine <=> Dihydrolipoylprotein. [Glycine cleavage system H]-N6-octanoyl-L-lysine + [Fe-S] cluster scaffold protein carrying a [4Fe-4S]2+ cluster + 2 S-Adenosyl-L-methionine + 2 Reduced [2Fe-2S] ferredoxin + 8 H+ <=> Dihydrolipoylprotein + [Fe-S] cluster scaffold protein + 2 Hydrogen sulfide + 4 Fe2+ + 2 L-Methionine + 2 5'-Deoxyadenosine + 2 Oxidized [2Fe-2S] ferredoxin (R12424, EC 2.8.1.8). Catalysed by lipoyl synthase: lipA.

## Reaction sequence 16 (genes listed for only part of it)
(1) L-Glutamate <=> N-Acetyl-L-glutamate. Reaction R00259.
(2) N-Acetyl-L-glutamate <=> N-Acetyl-L-glutamate 5-phosphate. ATP + N-Acetyl-L-glutamate <=> ADP + N-Acetyl-L-glutamate 5-phosphate (R02649, EC 2.7.2.8). Catalysed by acetylglutamate kinase: argB (ACMVP2_18405).
(3) N-Acetyl-L-glutamate 5-phosphate <=> N-Acetyl-L-glutamate 5-semialdehyde. N-Acetyl-L-glutamate 5-semialdehyde + Orthophosphate + NADP+ <=> N-Acetyl-L-glutamate 5-phosphate + NADPH + H+ (R03443, EC 1.2.1.38). Catalysed by N-acetyl-gamma-glutamyl-phosphate reductase: argC (ACMVP2_03375), argC (ACMVP2_18380).
(4) N-Acetyl-L-glutamate 5-semialdehyde <=> N-Acetylornithine. Reaction R02283.
(5) N-Acetylornithine <=> L-Ornithine. N-Acetylornithine + H2O <=> Acetate + L-Ornithine (R00669, EC 3.5.1.16). Catalysed by acetylornithine deacetylase: ACMVP2_17050.

## Reaction sequence 17 (genes listed for only part of it)
(1) D-Ribulose 5-phosphate <=> D-Arabinose 5-phosphate. Reaction R01530.
(2) D-Arabinose 5-phosphate <=> 3-Deoxy-D-manno-octulosonate 8-phosphate. 3-Deoxy-D-manno-octulosonate 8-phosphate + Orthophosphate <=> Phosphoenolpyruvate + D-Arabinose 5-phosphate + H2O (R03254, EC 2.5.1.55). Catalysed by 2-dehydro-3-deoxyphosphooctonate aldolase (KDO 8-P synthase): kdsA (ACMVP2_14050).
(3) 3-Deoxy-D-manno-octulosonate 8-phosphate <=> 3-Deoxy-D-manno-octulosonate. 3-Deoxy-D-manno-octulosonate 8-phosphate + H2O <=> 3-Deoxy-D-manno-octulosonate + Orthophosphate (R03350, EC 3.1.3.45). Catalysed by 3-deoxy-D-manno-octulosonate 8-phosphate phosphatase (KDO 8-P phosphatase): ACMVP2_14035.
(4) 3-Deoxy-D-manno-octulosonate <=> CMP-3-deoxy-D-manno-octulosonate. CTP + 3-Deoxy-D-manno-octulosonate <=> Diphosphate + CMP-3-deoxy-D-manno-octulosonate (R03351, EC 2.7.7.38). Catalysed by 3-deoxy-manno-octulosonate cytidylyltransferase (CMP-KDO synthetase): kdsB (ACMVP2_00900).

## Reaction sequence 18 (genes listed for only part of it)
(1) Sedoheptulose 7-phosphate <=> D-glycero-beta-D-manno-Heptose 7-phosphate (R05645, EC 5.3.1.28). Catalysed by D-sedoheptulose 7-phosphate isomerase: lpcA (ACMVP2_09100).
(2) D-glycero-beta-D-manno-Heptose 7-phosphate <=> D-glycero-beta-D-manno-Heptose 1,7-bisphosphate. Reaction R05646.
(3) D-glycero-beta-D-manno-Heptose 1,7-bisphosphate <=> D-glycero-beta-D-manno-Heptose 1-phosphate. Reaction R05647.
(4) D-glycero-beta-D-manno-Heptose 1-phosphate <=> ADP-D-glycero-beta-D-manno-heptose. ATP + D-glycero-beta-D-manno-Heptose 1-phosphate <=> Diphosphate + ADP-D-glycero-beta-D-manno-heptose (R05644, EC 2.7.7.70). Catalysed by D-glycero-beta-D-manno-heptose 1-phosphate adenylyltransferase: rfaE2 (ACMVP2_13615).
(5) ADP-D-glycero-beta-D-manno-heptose <=> ADP-L-glycero-beta-D-manno-heptose (R05176, EC 5.1.3.20). Catalysed by ADP-L-glycero-D-manno-heptose 6-epimerase: rfaD (ACMVP2_06710).

## Reaction sequence 19 (genes listed for only part of it)
(1) Pyruvate <=> (R)-2-Methylmalate. Reaction R07399.
(2) (R)-2-Methylmalate <=> 2-Methylmaleate. (R)-2-Methylmalate <=> 2-Methylmaleate + H2O (R03896, EC 4.2.1.35). Catalysed by 3-isopropylmalate/(R)-2-methylmalate dehydratase large subunit: leuC (ACMVP2_21060); 3-isopropylmalate/(R)-2-methylmalate dehydratase small subunit: leuD (ACMVP2_21065).
(3) 2-Methylmaleate <=> D-erythro-3-Methylmalate. 2-Methylmaleate + H2O <=> D-erythro-3-Methylmalate (R03898, EC 4.2.1.35). Catalysed by 3-isopropylmalate/(R)-2-methylmalate dehydratase large subunit: leuC; 3-isopropylmalate/(R)-2-methylmalate dehydratase small subunit: leuD.
(4) D-erythro-3-Methylmalate <=> 2-Oxobutanoate. 2-Oxobutanoate + CO2 + NADH + H+ <=> D-erythro-3-Methylmalate + NAD+ (R00994, EC 1.1.1.85). Catalysed by 3-isopropylmalate dehydrogenase: leuB (ACMVP2_21075).

## Reaction sequence 20 (genes listed for only part of it)
(1) 3-Methyl-2-oxobutanoic acid + Acetyl-CoA <=> alpha-Isopropylmalate. Reaction R01213.
(2) alpha-Isopropylmalate => (2R,3S)-3-Isopropylmalate. alpha-Isopropylmalate <=> 2-Isopropylmaleate + H2O (R03968, EC 4.2.1.33). Catalysed by 3-isopropylmalate/(R)-2-methylmalate dehydratase large subunit: leuC; 3-isopropylmalate/(R)-2-methylmalate dehydratase small subunit: leuD. Then: (2R,3S)-3-Isopropylmalate <=> 2-Isopropylmaleate + H2O (R04001, EC 4.2.1.33). Catalysed by 3-isopropylmalate/(R)-2-methylmalate dehydratase large subunit: leuC; 3-isopropylmalate/(R)-2-methylmalate dehydratase small subunit: leuD.
(3) (2R,3S)-3-Isopropylmalate <=> 4-Methyl-2-oxopentanoate. (2R,3S)-3-Isopropylmalate + NAD+ <=> (2S)-2-Isopropyl-3-oxosuccinate + NADH + H+ (R04426, EC 1.1.1.85). Catalysed by 3-isopropylmalate dehydrogenase: leuB. Then: 4-Methyl-2-oxopentanoate + CO2 <=> (2S)-2-Isopropyl-3-oxosuccinate (R01652). Non-enzymatic.

## Reaction sequence 21 (genes listed for only part of it)
(1) L-Ornithine <=> L-Glutamate 5-semialdehyde. L-Ornithine + 2-Oxoglutarate <=> L-Glutamate 5-semialdehyde + L-Glutamate (R00667, EC 2.6.1.13). Catalysed by ornithine--oxo-acid transaminase: rocD (ACMVP2_12375).
(2) L-Glutamate 5-semialdehyde <=> (S)-1-Pyrroline-5-carboxylate. L-Glutamate 5-semialdehyde <=> (S)-1-Pyrroline-5-carboxylate + H2O (R03314). Non-enzymatic.
(3) (S)-1-Pyrroline-5-carboxylate <=> L-Proline. L-Proline + NAD+ <=> (S)-1-Pyrroline-5-carboxylate + NADH + H+ (R01248, EC 1.5.1.2). Catalysed by pyrroline-5-carboxylate reductase: proC (ACMVP2_23440). Alternatively: L-Proline + NADP+ <=> (S)-1-Pyrroline-5-carboxylate + NADPH + H+ (R01251, EC 1.5.1.2). Catalysed by pyrroline-5-carboxylate reductase: proC.
(4) L-Proline <=> (S)-1-Pyrroline-5-carboxylate. Reaction R01253.

## Reaction sequence 22 (genes listed for only part of it)
(1) IMP <=> N6-(1,2-Dicarboxyethyl)-AMP. Reaction R01135.
(2) N6-(1,2-Dicarboxyethyl)-AMP <=> AMP. N6-(1,2-Dicarboxyethyl)-AMP <=> Fumarate + AMP (R01083, EC 4.3.2.2). Catalysed by adenylosuccinate lyase: purB.
(3) AMP => ADP. Reaction R00127 or R00333.
(4) ADP <=> ATP. ATP + NDP <=> ADP + Nucleoside triphosphate (R00331, EC 2.7.4.6). Catalysed by nucleoside-diphosphate kinase: ndk.

## Reaction sequence 23 (genes listed for only part of it)
(1) L-Aspartate <=> 4-Phospho-L-aspartate. ATP + L-Aspartate <=> ADP + 4-Phospho-L-aspartate (R00480, EC 2.7.2.4). Catalysed by bifunctional aspartokinase / homoserine dehydrogenase 1: thrA (ACMVP2_09395).
(2) 4-Phospho-L-aspartate <=> L-Aspartate 4-semialdehyde. Reaction R02291.
(3) L-Aspartate 4-semialdehyde <=> (2S,4S)-4-Hydroxy-2,3,4,5-tetrahydrodipicolinate. L-Aspartate 4-semialdehyde + Pyruvate <=> (2S,4S)-4-Hydroxy-2,3,4,5-tetrahydrodipicolinate + H2O (R10147, EC 4.3.3.7). Catalysed by 4-hydroxy-tetrahydrodipicolinate synthase: ACMVP2_12030.
(4) (2S,4S)-4-Hydroxy-2,3,4,5-tetrahydrodipicolinate <=> 2,3,4,5-Tetrahydrodipicolinate. 2,3,4,5-Tetrahydrodipicolinate + NAD+ + H2O <=> (2S,4S)-4-Hydroxy-2,3,4,5-tetrahydrodipicolinate + NADH + H+ (R04198, EC 1.17.1.8). Catalysed by 4-hydroxy-tetrahydrodipicolinate reductase: dapB (ACMVP2_16810). Alternatively: 2,3,4,5-Tetrahydrodipicolinate + NADP+ + H2O <=> (2S,4S)-4-Hydroxy-2,3,4,5-tetrahydrodipicolinate + NADPH + H+ (R04199, EC 1.17.1.8). Catalysed by 4-hydroxy-tetrahydrodipicolinate reductase: dapB.
(5) 2,3,4,5-Tetrahydrodipicolinate <=> LL-2,6-Diaminoheptanedioate. Reaction R07613.
(6) LL-2,6-Diaminoheptanedioate <=> meso-2,6-Diaminoheptanedioate (R02735, EC 5.1.1.7). Catalysed by diaminopimelate epimerase: dapF (ACMVP2_13680).
(7) meso-2,6-Diaminoheptanedioate <=> L-Lysine. meso-2,6-Diaminoheptanedioate <=> L-Lysine + CO2 (R00451, EC 4.1.1.20). Catalysed by diaminopimelate decarboxylase: lysA (ACMVP2_24685).

## Reaction sequence 24 (genes listed for only part of it)
(1) Glycine <=> L-Serine. 5,10-Methylenetetrahydrofolate + Glycine + H2O <=> Tetrahydrofolate + L-Serine (R00945, EC 2.1.2.1). Catalysed by glycine hydroxymethyltransferase: glyA (ACMVP2_10210).
(2) L-Serine <=> Hydroxypyruvate. Reaction R00588.
(3) Hydroxypyruvate <=> D-Glycerate. D-Glycerate + NAD+ <=> Hydroxypyruvate + NADH + H+ (R01388, EC 1.1.1.29). Catalysed by glycerate dehydrogenase: ACMVP2_14980.
(4) D-Glycerate <=> 2-Phospho-D-glycerate. D-Glycerate + ATP <=> 2-Phospho-D-glycerate + ADP (R08572, EC 2.7.1.165). Catalysed by glycerate 2-kinase: ACMVP2_03055.
(5) 2-Phospho-D-glycerate <=> Phosphoenolpyruvate. Reaction R00658 (eno), as in step 9 of reaction sequence 6.
(6) Phosphoenolpyruvate <=> Oxaloacetate. Orthophosphate + Oxaloacetate <=> H2O + Phosphoenolpyruvate + CO2 (R00345, EC 4.1.1.31). Catalysed by phosphoenolpyruvate carboxylase: ACMVP2_14275.
(7) Oxaloacetate <=> (S)-Malate. Reaction R00342 (mdh), as in step 7 of reaction sequence 12.
(8) (S)-Malate <=> L-Malyl-CoA. Reaction R01256.
(9) L-Malyl-CoA <=> Glyoxylate. Reaction R00473.
(10) Glyoxylate <=> Glycine. Reaction R00588.

## Reaction sequence 25 (genes listed for only part of it)
(1) L-Aspartate <=> 4-Phospho-L-aspartate. Reaction R00480 (thrA), as in step 1 of reaction sequence 23.
(2) 4-Phospho-L-aspartate <=> L-Aspartate 4-semialdehyde. Reaction R02291.
(3) L-Aspartate 4-semialdehyde <=> L-Homoserine. L-Homoserine + NAD+ <=> L-Aspartate 4-semialdehyde + NADH + H+ (R01773, EC 1.1.1.3). Catalysed by bifunctional aspartokinase / homoserine dehydrogenase 1: thrA. Alternatively: L-Homoserine + NADP+ <=> L-Aspartate 4-semialdehyde + NADPH + H+ (R01775, EC 1.1.1.3). Catalysed by bifunctional aspartokinase / homoserine dehydrogenase 1: thrA.
(4) L-Homoserine <=> O-Succinyl-L-homoserine. Reaction R01777.
(5) O-Succinyl-L-homoserine <=> L-Cystathionine. Reaction R03260.
(6) From the product of step 3: L-Homoserine <=> O-Phospho-L-homoserine. ATP + L-Homoserine <=> ADP + O-Phospho-L-homoserine (R01771, EC 2.7.1.39). Catalysed by homoserine kinase: ACMVP2_09390.
(7) O-Phospho-L-homoserine <=> L-Cystathionine. Reaction R13363.
(8) L-Cystathionine <=> L-Homocysteine. Reaction R01286.
(9) L-Homocysteine <=> L-Methionine. 5-Methyltetrahydrofolate + L-Homocysteine <=> Tetrahydrofolate + L-Methionine (R00946, EC 2.1.1.13). Catalysed by 5-methyltetrahydrofolate--homocysteine methyltransferase: metH (ACMVP2_18510).

## Reaction sequence 26 (genes listed for only part of it)
(1) D-Glyceraldehyde 3-phosphate + Pyruvate <=> 1-Deoxy-D-xylulose 5-phosphate. Pyruvate + D-Glyceraldehyde 3-phosphate <=> 1-Deoxy-D-xylulose 5-phosphate + CO2 (R05636, EC 2.2.1.7). Catalysed by 1-deoxy-D-xylulose-5-phosphate synthase: dxs (ACMVP2_08775).
(2) 1-Deoxy-D-xylulose 5-phosphate <=> 2-C-Methyl-D-erythritol 4-phosphate. Reaction R05688.
(3) 2-C-Methyl-D-erythritol 4-phosphate <=> 4-(Cytidine 5'-diphospho)-2-C-methyl-D-erythritol. Reaction R05633.
(4) 4-(Cytidine 5'-diphospho)-2-C-methyl-D-erythritol <=> 2-Phospho-4-(cytidine 5'-diphospho)-2-C-methyl-D-erythritol. 4-(Cytidine 5'-diphospho)-2-C-methyl-D-erythritol + ATP <=> 2-Phospho-4-(cytidine 5'-diphospho)-2-C-methyl-D-erythritol + ADP (R05634, EC 2.7.1.148). Catalysed by 4-diphosphocytidyl-2-C-methyl-D-erythritol kinase: ispE (ACMVP2_00450).
(5) 2-Phospho-4-(cytidine 5'-diphospho)-2-C-methyl-D-erythritol <=> 2-C-Methyl-D-erythritol 2,4-cyclodiphosphate. 2-Phospho-4-(cytidine 5'-diphospho)-2-C-methyl-D-erythritol <=> 2-C-Methyl-D-erythritol 2,4-cyclodiphosphate + CMP (R05637, EC 4.6.1.12). Catalysed by 2-C-methyl-D-erythritol 2,4-cyclodiphosphate synthase: ispF (ACMVP2_13015).
(6) 2-C-Methyl-D-erythritol 2,4-cyclodiphosphate <=> 1-Hydroxy-2-methyl-2-butenyl 4-diphosphate. 2-C-Methyl-D-erythritol 2,4-cyclodiphosphate + 2 Reduced ferredoxin <=> 1-Hydroxy-2-methyl-2-butenyl 4-diphosphate + H2O + 2 Oxidized ferredoxin (R08689, EC 1.17.7.1). Catalysed by (E)-4-hydroxy-3-methylbut-2-enyl-diphosphate synthase: ispG (ACMVP2_28275). Alternatively: 1-Hydroxy-2-methyl-2-butenyl 4-diphosphate + H2O + Oxidized flavodoxin <=> 2-C-Methyl-D-erythritol 2,4-cyclodiphosphate + Reduced flavodoxin (R10859, EC 1.17.7.3). Catalysed by (E)-4-hydroxy-3-methylbut-2-enyl-diphosphate synthase: ispG.
(7) 1-Hydroxy-2-methyl-2-butenyl 4-diphosphate <=> Isopentenyl diphosphate. Reaction R05884.
(8) Isopentenyl diphosphate <=> Dimethylallyl diphosphate. Reaction R01123.

## Reaction sequence 27 (genes listed for only part of it)
(1) L-Glutamate <=> N-Acetyl-L-glutamate. Reaction R00259.
(2) N-Acetyl-L-glutamate <=> N-Acetyl-L-glutamate 5-phosphate. Reaction R02649 (argB), as in step 2 of reaction sequence 16.
(3) N-Acetyl-L-glutamate 5-phosphate <=> N-Acetyl-L-glutamate 5-semialdehyde. Reaction R03443 (argC), as in step 3 of reaction sequence 16.
(4) N-Acetyl-L-glutamate 5-semialdehyde <=> N-Acetylornithine. Reaction R02283.
(5) N-Acetylornithine + Carbamoyl phosphate <=> N-Acetyl-L-citrulline. Reaction R07245.
(6) N-Acetyl-L-citrulline <=> L-Citrulline. N-Acetyl-L-citrulline + H2O <=> Acetate + L-Citrulline (R09107, EC 3.5.1.16). Catalysed by acetylornithine deacetylase: ACMVP2_17050.
(7) L-Citrulline + L-Aspartate <=> N-(L-Arginino)succinate. ATP + L-Citrulline + L-Aspartate <=> AMP + Diphosphate + N-(L-Arginino)succinate (R01954, EC 6.3.4.5). Catalysed by argininosuccinate synthase: argG (ACMVP2_18375).
(8) N-(L-Arginino)succinate <=> L-Arginine + Fumarate. N-(L-Arginino)succinate <=> Fumarate + L-Arginine (R01086, EC 4.3.2.1). Catalysed by argininosuccinate lyase: argH (ACMVP2_18415).

## Reaction sequence 28 (genes listed for only part of it)
(1) ADP <=> dADP. Reaction R02017.
(2) dADP <=> dATP. ATP + dADP <=> ADP + dATP (R01137, EC 2.7.4.6). Catalysed by nucleoside-diphosphate kinase: ndk.
(3) New starting compound: GDP <=> dGDP. Reaction R02019.
(4) dGDP <=> dGTP. ATP + dGDP <=> ADP + dGTP (R01857, EC 2.7.4.6). Catalysed by nucleoside-diphosphate kinase: ndk.
(5) New starting compound: CDP <=> dCDP. Reaction R02024.
(6) dCDP <=> dCTP. ATP + dCDP <=> ADP + dCTP (R02326, EC 2.7.4.6). Catalysed by nucleoside-diphosphate kinase: ndk.
(7) New starting compound: UDP <=> dUDP. Reaction R02018.
(8) dUDP <=> dUTP. ATP + dUDP <=> ADP + dUTP (R02331, EC 2.7.4.6). Catalysed by nucleoside-diphosphate kinase: ndk.

## Reaction sequence 29 (genes listed for only part of it)
(1) D-Fructose 6-phosphate <=> D-Glucosamine 6-phosphate. L-Glutamine + D-Fructose 6-phosphate <=> L-Glutamate + D-Glucosamine 6-phosphate (R00768, EC 2.6.1.16). Catalysed by glutamine---fructose-6-phosphate transaminase (isomerizing): glmS (ACMVP2_13585).
(2) D-Glucosamine 6-phosphate <=> alpha-D-Glucosamine 1-phosphate. Reaction R02060.
(3) alpha-D-Glucosamine 1-phosphate <=> N-Acetyl-alpha-D-glucosamine 1-phosphate. Reaction R05332.
(4) N-Acetyl-alpha-D-glucosamine 1-phosphate <=> UDP-N-acetyl-alpha-D-glucosamine. Reaction R00416.
(5) UDP-N-acetyl-alpha-D-glucosamine <=> UDP-N-acetyl-3-(1-carboxyvinyl)-D-glucosamine. Phosphoenolpyruvate + UDP-N-acetyl-alpha-D-glucosamine <=> UDP-N-acetyl-3-(1-carboxyvinyl)-D-glucosamine + Orthophosphate (R00660, EC 2.5.1.7). Catalysed by UDP-N-acetylglucosamine 1-carboxyvinyltransferase: murA (ACMVP2_03520).
(6) UDP-N-acetyl-3-(1-carboxyvinyl)-D-glucosamine <=> UDP-N-acetylmuramate. UDP-N-acetylmuramate + NAD+ <=> UDP-N-acetyl-3-(1-carboxyvinyl)-D-glucosamine + NADH + H+ (R03191, EC 1.3.1.98). Catalysed by UDP-N-acetylmuramate dehydrogenase: murB (ACMVP2_28485). Alternatively: UDP-N-acetylmuramate + NADP+ <=> UDP-N-acetyl-3-(1-carboxyvinyl)-D-glucosamine + NADPH + H+ (R03192, EC 1.3.1.98). Catalysed by UDP-N-acetylmuramate dehydrogenase: murB.

## Reaction sequence 30 (genes listed for only part of it)
(1) UMP <=> UDP. ATP + UMP <=> ADP + UDP (R00158, EC 2.7.4.22). Catalysed by uridylate kinase: pyrH (ACMVP2_05355).
(2) UDP <=> UTP. ATP + UDP <=> ADP + UTP (R00156, EC 2.7.4.6). Catalysed by nucleoside-diphosphate kinase: ndk.
(3) UTP <=> CTP. Reaction R00571 or R00573.
(4) CTP <=> CDP. ATP + CDP <=> ADP + CTP (R00570, EC 2.7.4.6). Catalysed by nucleoside-diphosphate kinase: ndk.

## Reaction sequence 31 (genes listed for only part of it)
(1) L-Aspartate <=> Iminoaspartate. Reaction R00481 or R07410 or R07407.
(2) Iminoaspartate <=> Quinolinate. Reaction R04292.
(3) Quinolinate <=> Nicotinate D-ribonucleotide. Nicotinate D-ribonucleotide + Diphosphate + CO2 <=> Quinolinate + 5-Phospho-alpha-D-ribose 1-diphosphate (R03348, EC 2.4.2.19). Catalysed by nicotinate-nucleotide pyrophosphorylase (carboxylating): nadC (ACMVP2_09120).
(4) Nicotinate D-ribonucleotide <=> Deamino-NAD+. ATP + Nicotinate D-ribonucleotide <=> Diphosphate + Deamino-NAD+ (R03005, EC 2.7.7.18). Catalysed by nicotinate-nucleotide adenylyltransferase: nadD (ACMVP2_05365).
(5) Deamino-NAD+ <=> NAD+. ATP + Deamino-NAD+ + L-Glutamine + H2O <=> AMP + Diphosphate + NAD+ + L-Glutamate (R00257, EC 6.3.5.1). Catalysed by NAD+ synthase (glutamine-hydrolysing): nadE (ACMVP2_17890).

## Reaction sequence 32 (genes listed for only part of it)
(1) L-Valine <=> 3-Methyl-2-oxobutanoic acid. Reaction R01214.
(2) 3-Methyl-2-oxobutanoic acid <=> 2-Dehydropantoate. 5,10-Methylenetetrahydrofolate + 3-Methyl-2-oxobutanoic acid + H2O <=> Tetrahydrofolate + 2-Dehydropantoate (R01226, EC 2.1.2.11). Catalysed by 3-methyl-2-oxobutanoate hydroxymethyltransferase: panB (ACMVP2_08400).
(3) 2-Dehydropantoate <=> (R)-Pantoate. Reaction R02472.
(4) New starting compound: L-Aspartate <=> beta-Alanine. L-Aspartate <=> beta-Alanine + CO2 (R00489, EC 4.1.1.11). Catalysed by aspartate 1-decarboxylase: panD (ACMVP2_13605).
(5) (R)-Pantoate + beta-Alanine <=> Pantothenate. ATP + (R)-Pantoate + beta-Alanine <=> AMP + Diphosphate + Pantothenate (R02473, EC 6.3.2.1). Catalysed by pantoate--beta-alanine ligase: panC (ACMVP2_13600).

## Reaction sequence 33
(1) Nitrate <=> Nitrite. Nitrite + Acceptor + H2O <=> Nitrate + Reduced acceptor (R00798, EC 1.7.99.-). Catalysed by assimilatory nitrate reductase catalytic subunit: ACMVP2_22710.
(2) Nitrite <=> Ammonia. Ammonia + 3 NAD+ + 2 H2O <=> Nitrite + 3 NADH + 3 H+ (R00787, EC 1.7.1.4). Catalysed by nitrite reductase [NAD(P)H] small subunit: nirD (ACMVP2_22735). Alternatively: Ammonia + 3 NADP+ + 2 H2O <=> Nitrite + 3 NADPH + 3 H+ (R00789, EC 1.7.1.4). Catalysed by nitrite reductase [NAD(P)H] small subunit: nirD.

## Reaction sequence 34 (genes listed for only part of it)
(1) L-Methionine <=> S-Adenosyl-L-methionine. Orthophosphate + Diphosphate + S-Adenosyl-L-methionine <=> ATP + L-Methionine + H2O (R00177, EC 2.5.1.6). Catalysed by S-adenosylmethionine synthetase: metK (ACMVP2_12745).
(2) S-Adenosyl-L-methionine <=> S-Adenosyl-L-homocysteine. Reaction R04858.
(3) S-Adenosyl-L-homocysteine <=> L-Homocysteine. S-Adenosyl-L-homocysteine + H2O <=> Adenosine + L-Homocysteine (R00192, EC 3.13.2.1). Catalysed by adenosylhomocysteinase: ahcY (ACMVP2_05385).
(4) L-Serine + L-Homocysteine <=> L-Cystathionine. Reaction R01290.

## Reaction sequence 35 (genes listed for only part of it)
(1) D-Galactose <=> alpha-D-Galactose. Reaction R10619.
(2) alpha-D-Galactose <=> alpha-D-Galactose 1-phosphate. ATP + alpha-D-Galactose <=> ADP + alpha-D-Galactose 1-phosphate (R01092, EC 2.7.1.6). Catalysed by galactokinase: galK (ACMVP2_03440).
(3) alpha-D-Galactose 1-phosphate + UDP-glucose <=> UDP-alpha-D-galactose + D-Glucose 1-phosphate. Reaction R00955.
(4) UDP-alpha-D-galactose <=> UDP-glucose. UDP-glucose <=> UDP-alpha-D-galactose (R00291, EC 5.1.3.2). Catalysed by UDP-glucose 4-epimerase: ACMVP2_06080, ACMVP2_06205, ACMVP2_28715.

The pathway described above: Metabolic pathways - Imperialibacter sp. tig00000051
KEGG pathway imp01100
